Pathway: Monobactam biosynthesis - Rickettsia amblyommatis GAT-30V
KEGG pathway ram00261
Organism: Rickettsia amblyommatis GAT-30V (Prokaryotes > Bacteria > Alphaproteobacteria > Rickettsia)
Projected from a reference pathway through KEGG orthologs, so not all of it need apply to this organism.
Class: Metabolism > Biosynthesis of other secondary metabolites

[Reactions]
L-Aspartate => 4-Phospho-L-aspartate. ATP + L-Aspartate <=> ADP + 4-Phospho-L-aspartate (R00480, EC 2.7.2.4). Catalysed by aspartate kinase: MCE_07400.
Pyruvate + L-Aspartate 4-semialdehyde => (2S,4S)-4-Hydroxy-2,3,4,5-tetrahydrodipicolinate. L-Aspartate 4-semialdehyde + Pyruvate <=> (2S,4S)-4-Hydroxy-2,3,4,5-tetrahydrodipicolinate + H2O (R10147, EC 4.3.3.7). Catalysed by 4-hydroxy-tetrahydrodipicolinate synthase: MCE_03860.
(2S,4S)-4-Hydroxy-2,3,4,5-tetrahydrodipicolinate => 2,3,4,5-Tetrahydrodipicolinate. 2,3,4,5-Tetrahydrodipicolinate + NAD+ + H2O <=> (2S,4S)-4-Hydroxy-2,3,4,5-tetrahydrodipicolinate + NADH + H+ (R04198, EC 1.17.1.8). Catalysed by 4-hydroxy-tetrahydrodipicolinate reductase: MCE_01590.
(2S,4S)-4-Hydroxy-2,3,4,5-tetrahydrodipicolinate => 2,3,4,5-Tetrahydrodipicolinate. 2,3,4,5-Tetrahydrodipicolinate + NADP+ + H2O <=> (2S,4S)-4-Hydroxy-2,3,4,5-tetrahydrodipicolinate + NADPH + H+ (R04199, EC 1.17.1.8). Catalysed by 4-hydroxy-tetrahydrodipicolinate reductase: MCE_01590.

[Other genes on the map]
MCE_02960: aspartate-semialdehyde dehydrogenase [K00133; EC 1.2.1.11]
